One subsystem of wMC1 (hongzhonglu/digital_cell_course), a genome-scale metabolic model of Saccharomyces cerevisiae S288C: 9 reactions and 4 genes.
The model file names no subsystems; reactions are grouped by the subsystem or pathway that their identifiers have in BiGG, VMH, KEGG or MetaCyc, so a group may be only a fragment of its pathway.

1. 4-hydroxy-L-threonine synthase (No1)
   4-(phosphonooxy)-L-threonine + H2O + 7.93651e-05 prot_P16120 => 4-hydroxy-L-threonine + phosphate  (cytoplasm)
   Genes: THR4 [YCR053W]

2. phosphoserine transaminase (No1)
   3-phospho-hydroxypyruvate + L-glutamate + 0.000111557 prot_P33330 => 2-oxoglutarate + 3-phospho-serine  (cytoplasm)
   Genes: SER1 [YOR184W]

3. pyridoxamine 5'-phosphate oxidase (No1)
   H2O + oxygen + pyridoxamine 5'-phosphate + 0.00269687 prot_P38075 => ammonium + hydrogen peroxide + pyridoxal 5'-phosphate  (cytoplasm)
   Genes: PDX3 [YBR035C]

4. pyridoxine 5'-phosphate oxidase (reversible) (No1)
   hydrogen peroxide + pyridoxal 5'-phosphate + 8.41751e-06 prot_P38075 => oxygen + pyridoxine 5'-phosphate  (cytoplasm)
   Genes: PDX3 [YBR035C]

5. pyridoxine 5'-phosphate oxidase (No1)
   oxygen + pyridoxine 5'-phosphate + 0.000396825 prot_P38075 => hydrogen peroxide + pyridoxal 5'-phosphate  (cytoplasm)
   Genes: PDX3 [YBR035C]

6. pyridoxine oxidase (No1)
   oxygen + pyridoxine + 0.000396825 prot_P38075 => hydrogen peroxide + pyridoxal  (cytoplasm)
   Genes: PDX3 [YBR035C]

7. pyridoxal oxidase (No1)
   ammonium + 2 H2O + 0.5 oxygen + pyridoxal + 0.000396825 prot_P38075 => 2 hydrogen peroxide + pyridoxamine  (cytoplasm)
   Genes: PDX3 [YBR035C]

8. threonine synthase (No1)
   H2O + O-phospho-L-homoserine + 6.80828e-08 prot_P16120 => L-threonine + phosphate  (cytoplasm)
   Genes: THR4 [YCR053W]

9. pyridoxine kinase (No1)
   ATP + pyridoxine + 2.27687e-06 prot_P39988 => ADP + H+ + pyridoxine 5'-phosphate  (cytoplasm)
   Genes: BUD16 [YEL029C]

Subsystem: Vitamin B6 metabolism